28037.232 (emmamglass/Bacterial_Pathogens_GENRE_Database): Inositol phosphate metabolism
Organism: Streptococcus mitis
5 reactions and 2 genes.
The model file names no subsystems; reactions are grouped by the subsystem or pathway that their identifiers have in BiGG, VMH, KEGG or MetaCyc, so a group may be only a fragment of its pathway.
The model names genes by KEGG entries, such as spv:SPH_1534. These are probably homologs, not this organism's own genes.

1. 1D-myo-Inositol 4-phosphate phosphohydrolase (rxn28169_c), EC 3.1.3.25
   Inositol 4-phosphate + H2O -> Phosphate + L-Inositol  (cytosol)
   Genes: spv:SPH_1534

2. CDPdiacylglycerol:myo-inositol 3-phosphatidyltransferase (rxn06046_c), EC 2.7.8.11
   L-Inositol + CDP-diacylglycerol <-> 1-Phosphatidyl-myo-inositol + CMP + H+  (cytosol)

3. 1-Phosphatidyl-D-myo-inositol inositolphosphohydrolase (rxn06362_c), EC 3.1.4.3, 4.6.1.13
   1-Phosphatidyl-myo-inositol + H2O <-> H+ + Inositol 1-phosphate + 1,2-Diacyl-sn-glycerol  (cytosol)

4. 1D-myo-Inositol 1-phosphate phosphohydrolase (rxn30897_c), EC 3.1.3.25
   Inositol 1-phosphate + H2O -> L-Inositol + Phosphate  (cytosol)
   Genes: spv:SPH_1534

5. scyllo-inositol:NADP+ oxidoreductase (rxn16801_c), EC 1.1.1.-, 1.1.1.371
   scyllo-Inositol + NADP <-> 2-Inosose + NADPH + H+  (cytosol)
   Genes: liv:LIV_1702